Pathway: Thiamine metabolism - Dolichospermum sp. UKL201
KEGG pathway doz00730
Organism: Dolichospermum sp. UKL201 (Prokaryotes > Bacteria > Cyanobacteriota > Dolichospermum)
Derived from the reference map by orthology, which does not show that the pathway is active here.
Only part of this genome's gene assignments is listed here.
Class: Metabolism > Metabolism of cofactors and vitamins

## Reactions
  1-Deoxy-D-xylulose 5-phosphate + Iminoglycine + Thiocarboxy-[sulfur-carrier protein] => 2-[(2R,5Z)-2-Carboxy-4-methylthiazol-5(2H)-ylidene]ethyl phosphate. 1-Deoxy-D-xylulose 5-phosphate + Iminoglycine + Thiocarboxy-[sulfur-carrier protein] <=> 2-[(2R,5Z)-2-Carboxy-4-methylthiazol-5(2H)-ylidene]ethyl phosphate + Sulfur-carrier protein + 2 H2O (R10247, EC 2.8.1.10). Catalysed by thiazole synthase: thiO (HEP80_11705).
  Aminoimidazole ribotide => 4-Amino-2-methyl-5-(phosphooxymethyl)pyrimidine. Aminoimidazole ribotide + S-Adenosyl-L-methionine <=> 4-Amino-2-methyl-5-(phosphooxymethyl)pyrimidine + 5'-Deoxyadenosine + L-Methionine + Formate + CO (R03472, EC 4.1.99.17). Catalysed by phosphomethylpyrimidine synthase: thiC (HEP80_00555).
  4-Amino-2-methyl-5-(phosphooxymethyl)pyrimidine => 4-Amino-5-hydroxymethyl-2-methylpyrimidine diphosphate. ATP + 4-Amino-2-methyl-5-(phosphooxymethyl)pyrimidine <=> ADP + 4-Amino-5-hydroxymethyl-2-methylpyrimidine diphosphate (R04509, EC 2.7.4.7). Catalysed by hydroxymethylpyrimidine/phosphomethylpyrimidine kinase: thiD (HEP80_01850).
  Thiamin monophosphate => Thiamine. Thiamin monophosphate + H2O <=> Thiamine + Orthophosphate (R02135, EC 3.1.3.1, 3.1.3.100). Catalysed by alkaline phosphatase: HEP80_08320; ribosome biogenesis GTPase / thiamine phosphate phosphatase: rsgA (HEP80_10665).
  4-Amino-5-hydroxymethyl-2-methylpyrimidine => 4-Amino-2-methyl-5-(phosphooxymethyl)pyrimidine. ATP + 4-Amino-5-hydroxymethyl-2-methylpyrimidine <=> ADP + 4-Amino-2-methyl-5-(phosphooxymethyl)pyrimidine (R03471, EC 2.7.1.49). Catalysed by hydroxymethylpyrimidine/phosphomethylpyrimidine kinase: thiD.
  Thiamin diphosphate => Thiamin monophosphate. Thiamin diphosphate + H2O <=> Thiamin monophosphate + Orthophosphate (R00615, EC 3.6.1.-). Catalysed by ribosome biogenesis GTPase / thiamine phosphate phosphatase: rsgA.
